1262869.0 (lanl/friendlyNets): D-Glutamine and D-glutamate metabolism
Organism: Dialister sp. CAG:357
3 reactions and 3 genes.
The model file names no subsystems; reactions are grouped by the subsystem or pathway that their identifiers have in BiGG, VMH, KEGG or MetaCyc, so a group may be only a fragment of its pathway.

- UDP-MurNAc + ATP + L-Alanine -> UDP-N-acetylmuramoyl-L-alanine + ADP + Phosphate + H+ in the cytosol. UDP-N-acetylmuramate:L-alanine ligase (ADP-forming) (EC 6.3.2.8), encoded by CDD81228.1.
- D-Glutamate + ATP + UDP-N-acetylmuramoyl-L-alanine -> ADP + Phosphate + H+ + UDP-N-acetylmuramoyl-L-alanyl-D-glutamate in the cytosol. UDP-N-acetylmuramoyl-L-alanine:D-glutamate ligase(ADP-forming) (EC 6.3.2.9), encoded by CDD81230.1.
- L-Glutamate <-> D-Glutamate in the cytosol. glutamate racemase (EC 5.1.1.3), encoded by CDD80872.1.